KBase model GCF_000818035.1: Terpenoid backbone biosynthesis
Organism: Neisseria elongata subsp. glycolytica ATCC 29315
12 reactions and 8 genes.
The model file names no subsystems; reactions are grouped by the subsystem or pathway that their identifiers have in BiGG, VMH, KEGG or MetaCyc, so a group may be only a fragment of its pathway.

- NADPH + H+ + 1-Hydroxy-2-methyl-2-butenyl 4-diphosphate → H2O + NADP + DMAPP in the cytosol. dimethyallyl diphosphate:NADP+ oxidoreductase (EC 1.17.1.2), encoded by NELON_RS10135. KEGG R07219.
- Isopentenyldiphosphate + DMAPP → PPi + H+ + Geranyldiphosphate in the cytosol. Dimethylallyl-diphosphate:isopentenyl-diphosphate (EC 2.5.1.1), encoded by NELON_RS00585 and NELON_RS01240. KEGG R01658.
- Isopentenyldiphosphate + Geranyldiphosphate → PPi + H+ + Farnesyldiphosphate in the cytosol. Geranyl-diphosphate:isopentenyl-diphosphate geranyltrans-transferase (EC 2.5.1.10), encoded by NELON_RS00585 and NELON_RS01240. KEGG R02003.
- Isopentenyldiphosphate + Farnesyldiphosphate → PPi + H+ + Geranylgeranyl diphosphate in the cytosol. trans,trans-Farnesyl-diphosphate:isopentenyl-diphosphate farnesyltranstransferase (EC 2.5.1.29), encoded by NELON_RS00585. KEGG R02061.
- 8 Isopentenyldiphosphate + Farnesyldiphosphate ⇌ 8 PPi + 8 H+ + Bactoprenyl diphosphate in the cytosol. Undecaprenyl diphosphate synthase (EC 2.5.1.31), encoded by NELON_RS09200.
- NADP + 2-C-methyl-D-erythritol4-phosphate ⇌ NADPH + H+ + 1-deoxy-D-xylulose5-phosphate in the cytosol. 1-Deoxy-D-xylulose-5-phosphate isomeroreductase (EC 1.1.1.267), encoded by NELON_RS09185. KEGG R05688.
- NADH + H+ + 1-Hydroxy-2-methyl-2-butenyl 4-diphosphate → H2O + NAD + DMAPP in the cytosol. 1-hydroxy-2-methyl-2-(E)-butenyl 4-diphosphate reductase (dmpp) (EC 1.17.1.2), encoded by NELON_RS10135. KEGG R08210.
- NADH + H+ + 1-Hydroxy-2-methyl-2-butenyl 4-diphosphate → H2O + NAD + Isopentenyldiphosphate in the cytosol. isopentenyl-diphosphate:NAD+ oxidoreductase (EC 1.17.1.2), encoded by NELON_RS10135. KEGG R08209.
- CTP + 2-C-methyl-D-erythritol4-phosphate ⇌ PPi + 4--cytidine5-diphospho-2-C-methyl-D-erythritol in the cytosol. CTP: 2-C-Methyl-D-erythritol 4-phosphate cytidylyltransferase (EC 2.7.7.60), encoded by NELON_RS10275. KEGG R05633.
- ATP + 4--cytidine5-diphospho-2-C-methyl-D-erythritol ⇌ ADP + H+ + 2-phospho-4--cytidine5-diphospho-2-C-methyl-D-erythritol in the cytosol. ATP:4-(Cytidine 5'-diphospho)-2-C-methyl-D-erythritol 2-phosphotransferase (EC 2.7.1.148), encoded by NELON_RS07465. KEGG R05634.
- 2-phospho-4--cytidine5-diphospho-2-C-methyl-D-erythritol ⇌ CMP + 2-C-methyl-D-erythritol2-4-cyclodiphosphate in the cytosol. 2-Phospho-4-(cytidine 5'-diphospho)-2-C-methyl-D-erythritol CMP-lyase (cyclizing) (EC 4.6.1.12), encoded by NELON_RS10285. KEGG R05637.
- NADPH + H+ + 1-Hydroxy-2-methyl-2-butenyl 4-diphosphate → H2O + NADP + Isopentenyldiphosphate in the cytosol. isopentenyl-diphosphate:NAD(P)+ oxidoreductase (EC 1.17.1.2), encoded by NELON_RS10135. KEGG R05884.

Genes: NELON_RS10135, NELON_RS00585, NELON_RS09185, NELON_RS10285, NELON_RS07465, NELON_RS10275, NELON_RS01240, NELON_RS09200